One subsystem of AGORA 1.03 Staphylococcus hominis subsp. hominis C80, a genome-scale metabolic model of Staphylococcus hominis subsp. hominis C80: 30 reactions and 21 genes.

1. 4-amino-4-deoxychorismate synthase, EC 2.6.1.85
   chorismate + L-glutamine → 4-amino-4-deoxychorismate + L-glutamate(1-)  (cytosol)
   Genes: 435837.3.peg.2050 or 435837.3.peg.2051

2. 4-aminobenzoate synthase, EC 4.1.3.38
   4-amino-4-deoxychorismate → 4-Aminobenzoate + H+ + pyruvate  (cytosol)
   Genes: 435837.3.peg.2050 or 435837.3.peg.2051

3. dihydropteroate synthase
   2-Amino-4-hydroxy-6-hydroxymethyl-7,8-dihydropteridine + 4-Aminobenzoate → Dihydropteroate + H2O  (cytosol)
   Genes: g.1455.peg.1760

4. dihydrofolate synthase, EC 6.3.2.12, 6.3.2.17
   ATP + Dihydropteroate + L-glutamate(1-) → ADP + 7,8-Dihydrofolate + H+ + phosphate  (cytosol)
   Genes: 435837.3.peg.1270

5. dihydrofolate reductase
   7,8-Dihydrofolate + NADP+ ⇌ Folate + NADPH  (cytosol)
   Genes: g.1455.peg.688

6. Dihydrofolate Reductase, EC 1.5.1.3
   7,8-Dihydrofolate + H+ + NADPH ⇌ NADP+ + 5,6,7,8-Tetrahydrofolate  (cytosol)
   Genes: 435837.3.peg.1470

7. Folylpolyglutamate Synthetase
   ATP + 4 L-glutamate(1-) + 5,6,7,8-Tetrahydrofolate → pentaglutamyl folate (THF) + ADP + 3 H2O + H+ + phosphate  (cytosol)
   Genes: 435837.3.peg.1270

8. TetrahydrofolateL-glutamate gamma-ligase (ADP-forming), EC 6.3.2.17
   ATP + L-glutamate(1-) + 5,6,7,8-Tetrahydrofolate → ADP + H+ + phosphate + Tetrahydrofolyl-[Glu](2)  (cytosol)
   Genes: g.1455.peg.668 and g.1455.peg.668

9. Formate-Tetrahydrofolate Ligase
   ATP + Formate + 5,6,7,8-Tetrahydrofolate → 10-Formyltetrahydrofolate + ADP + phosphate  (cytosol)
   Genes: g.1455.peg.307

10. Folylpolyglutamate Synthetase (10Fthf)
   10-Formyltetrahydrofolate + ATP + 4 L-glutamate(1-) → 10-formyltetrahydrofolate-[Glu](5) + ADP + 3 H2O + H+ + phosphate  (cytosol)
   Genes: g.1455.peg.668 and g.1455.peg.668

11. Methenyltetrahydrofolate Cyclohydrolase, EC 1.5.1.15, 3.5.4.9
   H2O + 5,10-Methenyltetrahydrofolate ⇌ 10-Formyltetrahydrofolate + H+  (cytosol)
   Genes: g.1455.peg.307 or (g.1455.peg.753 and g.1455.peg.753)

12. Glutamate formiminotransferase (EC 2.1.2.5) @ Glutamate formyltransferase
   5-Formiminotetrahydrofolate + L-glutamate(1-) ⇌ N-Formimidoyl-L-glutamate + H+ + 5,6,7,8-Tetrahydrofolate  (cytosol)
   Genes: g.1455.peg.82

13. Glycine Cleavage System, EC 1.4.4.2, 1.8.1.4, 2.1.2.10
   Glycine + NAD+ + 5,6,7,8-Tetrahydrofolate → CO2 + 5,10-Methylenetetrahydrofolate + NADH + Ammonium  (cytosol)
   Genes: g.1455.peg.742

14. methylenetetrahydrofolate reductase NADPH2
   5-Methyltetrahydrofolate + NADP+ ⇌ 2 H+ + 5,10-Methylenetetrahydrofolate + NADPH  (cytosol)
   Genes: g.1455.peg.1814

15. Methylenetetrahydrofolate Dehydrogenase (NADP), EC 1.5.1.5
   5,10-Methylenetetrahydrofolate + NADP+ ⇌ 5,10-Methenyltetrahydrofolate + NADPH  (cytosol)
   Genes: g.1455.peg.753 and g.1455.peg.753

16. aminomethyltransferase
   5-formyltetrahydrofolate(2-) + H+ ⇌ H2O + 5,10-Methenyltetrahydrofolate  (cytosol)
   Genes: g.1455.peg.742

17. 5-Methyltetrahydrofolate:NAD+ Oxidoreductase / Ec:1.5.1.20
   5-Methyltetrahydrofolate + NAD+ ⇌ 2 H+ + 5,10-Methylenetetrahydrofolate + NADH  (cytosol)
   Genes: g.1455.peg.1814

18. dihydropteroate synthase, EC 2.5.1.15
   4-Aminobenzoate + 6-hydroxymethyl-dihydropterin pyrophosphate → Dihydropteroate + Diphosphate  (cytosol)
   Genes: 435837.3.peg.2190

19. dihydropteroate synthase, EC 2.5.1.15
   2-Amino-4-hydroxy-6-hydroxymethyl-7,8-dihydropteridine diphosphate + 4-Aminobenzoate → Dihydropteroate + Diphosphate  (cytosol)
   Genes: g.1455.peg.1760

20. alkaline phosphatase (Dihydroneopterin), EC 3.1.3.1
   7,8-dihydroneopterin 3-triphosphate(4-) + 3 H2O → Dihydroneopterin + 2 H+ + 3 phosphate  (cytosol)
   Genes: g.1455.peg.1092

21. dihydroneopterin aldolase
   Dihydroneopterin → 2-Amino-4-hydroxy-6-hydroxymethyl-7,8-dihydropteridine + glycolaldehyde  (cytosol)
   Genes: g.1455.peg.1196

22. 2-amino-4-hydroxy-6-hydroxymethyldihydropteridine diphosphokinase
   2-Amino-4-hydroxy-6-hydroxymethyl-7,8-dihydropteridine + ATP → 2-Amino-4-hydroxy-6-hydroxymethyl-7,8-dihydropteridine diphosphate + AMP + H+  (cytosol)
   Genes: g.1455.peg.1587

23. dihydroneopterin aldolase
   Dihydroneopterin → 6-hydroxymethyl dihydropterin + glycolaldehyde  (cytosol)
   Genes: 435837.3.peg.2189

24. 6-hydroxymethyl-dihydropterin pyrophosphokinase, EC 2.7.6.3
   6-hydroxymethyl dihydropterin + ATP → 6-hydroxymethyl-dihydropterin pyrophosphate + AMP + H+  (cytosol)
   Genes: 435837.3.peg.2188

25. Meso-diaminopimelate D-dehydrogenase
   meso-2,6-Diaminoheptanedioate + H2O + NADP+ ⇌ H+ + L-2-Amino-6-oxopimelate + NADPH + Ammonium  (cytosol)
   Genes: g.1455.peg.1745

26. 5-Formethyltetrahydrofolate Cyclo-Ligase, EC 6.3.3.2
   5-formyltetrahydrofolate(2-) + ATP → ADP + 5,10-Methenyltetrahydrofolate + phosphate  (cytosol)
   Genes: g.1455.peg.592

27. GTP 7, 8-8, 9-Dihydrolase, EC 3.5.4.16
   GTP + H2O → Formamidopyrimidine nucleoside triphosphate  (cytosol)
   Genes: g.1455.peg.9

28. Formamidopyrimidine Nucleoside Triphosphate 7, 8-8, 9-Dihydrolase, EC 3.5.4.16
   Formamidopyrimidine nucleoside triphosphate + H2O → 2,5-Diaminopyrimidine nucleoside triphosphate + Formate + H+  (cytosol)
   Genes: g.1455.peg.9

29. GTP 7, 8-8, 9-Dihydrolase, EC 3.5.4.16
   2,5-Diaminopyrimidine nucleoside triphosphate → 2,5-Diamino-6-(5-triphosphoryl-3,4-trihydroxy-2-oxopentyl)- amino-4-oxopyrimidine  (cytosol)
   Genes: g.1455.peg.9

30. 2-Amino-4-Hydroxy-6- (Erythro-1, 2, 3-Trihydroxypropyl) Dihydropteridine Triphosphate 7, 8-8, 9-Dihydrolase, EC 3.5.4.16
   7,8-dihydroneopterin 3-triphosphate(4-) + H2O → 2,5-Diamino-6-(5-triphosphoryl-3,4-trihydroxy-2-oxopentyl)- amino-4-oxopyrimidine  (cytosol)
   Genes: g.1455.peg.9

Subsystem: Folate metabolism